Organism: Homo sapiens

Pathways:
De Novo Triacylglycerol Biosynthesis TG(20:4(5Z,8Z,11Z,14Z)/16:1(9Z)/22:6(4Z,7Z,10Z,13Z,16Z,19Z)) (SMP24806); De Novo Triacylglycerol Biosynthesis TG(20:4(5Z,8Z,11Z,14Z)/18:0/18:3(9Z,12Z,15Z)) (SMP16134); De Novo Triacylglycerol Biosynthesis TG(20:4(5Z,8Z,11Z,14Z)/18:0/18:4(6Z,9Z,12Z,15Z)) (SMP24751); De Novo Triacylglycerol Biosynthesis TG(20:4(5Z,8Z,11Z,14Z)/18:0/20:4(5Z,8Z,11Z,14Z)) (SMP24747); De Novo Triacylglycerol Biosynthesis TG(20:4(5Z,8Z,11Z,14Z)/18:0/20:4(8Z,11Z,14Z,17Z)) (SMP24752); De Novo Triacylglycerol Biosynthesis TG(20:4(5Z,8Z,11Z,14Z)/18:0/20:5(5Z,8Z,11Z,14Z,17Z)) (SMP24753); De Novo Triacylglycerol Biosynthesis TG(20:4(5Z,8Z,11Z,14Z)/18:0/22:2(13Z,16Z)) (SMP24748); De Novo Triacylglycerol Biosynthesis TG(20:4(5Z,8Z,11Z,14Z)/18:0/22:4(7Z,10Z,13Z,16Z)) (SMP24749); De Novo Triacylglycerol Biosynthesis TG(20:4(5Z,8Z,11Z,14Z)/18:0/22:5(4Z,7Z,10Z,13Z,16Z)) (SMP24750); De Novo Triacylglycerol Biosynthesis TG(20:4(5Z,8Z,11Z,14Z)/18:0/22:5(7Z,10Z,13Z,16Z,19Z)) (SMP24754); De Novo Triacylglycerol Biosynthesis TG(20:4(5Z,8Z,11Z,14Z)/18:0/22:6(4Z,7Z,10Z,13Z,16Z,19Z)) (SMP24755); De Novo Triacylglycerol Biosynthesis TG(20:4(5Z,8Z,11Z,14Z)/18:1(11Z)/18:3(9Z,12Z,15Z)) (SMP24810); De Novo Triacylglycerol Biosynthesis TG(20:4(5Z,8Z,11Z,14Z)/18:1(11Z)/18:4(6Z,9Z,12Z,15Z)) (SMP24811); De Novo Triacylglycerol Biosynthesis TG(20:4(5Z,8Z,11Z,14Z)/18:1(11Z)/20:4(5Z,8Z,11Z,14Z)) (SMP16135); De Novo Triacylglycerol Biosynthesis TG(20:4(5Z,8Z,11Z,14Z)/18:1(11Z)/20:4(8Z,11Z,14Z,17Z)) (SMP24812); De Novo Triacylglycerol Biosynthesis TG(20:4(5Z,8Z,11Z,14Z)/18:1(11Z)/20:5(5Z,8Z,11Z,14Z,17Z)) (SMP24813); De Novo Triacylglycerol Biosynthesis TG(20:4(5Z,8Z,11Z,14Z)/18:1(11Z)/22:2(13Z,16Z)) (SMP24807); De Novo Triacylglycerol Biosynthesis TG(20:4(5Z,8Z,11Z,14Z)/18:1(11Z)/22:4(7Z,10Z,13Z,16Z)) (SMP24808); De Novo Triacylglycerol Biosynthesis TG(20:4(5Z,8Z,11Z,14Z)/18:1(11Z)/22:5(4Z,7Z,10Z,13Z,16Z)) (SMP24809); De Novo Triacylglycerol Biosynthesis TG(20:4(5Z,8Z,11Z,14Z)/18:1(11Z)/22:5(7Z,10Z,13Z,16Z,19Z)) (SMP24814); De Novo Triacylglycerol Biosynthesis TG(20:4(5Z,8Z,11Z,14Z)/18:1(11Z)/22:6(4Z,7Z,10Z,13Z,16Z,19Z)) (SMP24815); De Novo Triacylglycerol Biosynthesis TG(20:4(5Z,8Z,11Z,14Z)/18:1(9Z)/18:3(9Z,12Z,15Z)) (SMP16136); De Novo Triacylglycerol Biosynthesis TG(20:4(5Z,8Z,11Z,14Z)/18:1(9Z)/18:4(6Z,9Z,12Z,15Z)) (SMP24820); De Novo Triacylglycerol Biosynthesis TG(20:4(5Z,8Z,11Z,14Z)/18:1(9Z)/20:4(5Z,8Z,11Z,14Z)) (SMP24816); De Novo Triacylglycerol Biosynthesis TG(20:4(5Z,8Z,11Z,14Z)/18:1(9Z)/20:4(8Z,11Z,14Z,17Z)) (SMP24821); De Novo Triacylglycerol Biosynthesis TG(20:4(5Z,8Z,11Z,14Z)/18:1(9Z)/20:5(5Z,8Z,11Z,14Z,17Z)) (SMP16137); De Novo Triacylglycerol Biosynthesis TG(20:4(5Z,8Z,11Z,14Z)/18:1(9Z)/22:2(13Z,16Z)) (SMP24817); De Novo Triacylglycerol Biosynthesis TG(20:4(5Z,8Z,11Z,14Z)/18:1(9Z)/22:4(7Z,10Z,13Z,16Z)) (SMP24818); De Novo Triacylglycerol Biosynthesis TG(20:4(5Z,8Z,11Z,14Z)/18:1(9Z)/22:5(4Z,7Z,10Z,13Z,16Z)) (SMP24819); De Novo Triacylglycerol Biosynthesis TG(20:4(5Z,8Z,11Z,14Z)/18:1(9Z)/22:5(7Z,10Z,13Z,16Z,19Z)) (SMP16138); De Novo Triacylglycerol Biosynthesis TG(20:4(5Z,8Z,11Z,14Z)/18:1(9Z)/22:6(4Z,7Z,10Z,13Z,16Z,19Z)) (SMP16139); De Novo Triacylglycerol Biosynthesis TG(20:4(5Z,8Z,11Z,14Z)/18:2(9Z,12Z)/18:3(9Z,12Z,15Z)) (SMP16140); De Novo Triacylglycerol Biosynthesis TG(20:4(5Z,8Z,11Z,14Z)/18:2(9Z,12Z)/18:4(6Z,9Z,12Z,15Z)) (SMP24866); De Novo Triacylglycerol Biosynthesis TG(20:4(5Z,8Z,11Z,14Z)/18:2(9Z,12Z)/20:4(5Z,8Z,11Z,14Z)) (SMP24862); De Novo Triacylglycerol Biosynthesis TG(20:4(5Z,8Z,11Z,14Z)/18:2(9Z,12Z)/20:4(8Z,11Z,14Z,17Z)) (SMP24867); De Novo Triacylglycerol Biosynthesis TG(20:4(5Z,8Z,11Z,14Z)/18:2(9Z,12Z)/20:5(5Z,8Z,11Z,14Z,17Z)) (SMP16141); De Novo Triacylglycerol Biosynthesis TG(20:4(5Z,8Z,11Z,14Z)/18:2(9Z,12Z)/22:2(13Z,16Z)) (SMP24863); De Novo Triacylglycerol Biosynthesis TG(20:4(5Z,8Z,11Z,14Z)/18:2(9Z,12Z)/22:4(7Z,10Z,13Z,16Z)) (SMP24864); De Novo Triacylglycerol Biosynthesis TG(20:4(5Z,8Z,11Z,14Z)/18:2(9Z,12Z)/22:5(4Z,7Z,10Z,13Z,16Z)) (SMP24865); De Novo Triacylglycerol Biosynthesis TG(20:4(5Z,8Z,11Z,14Z)/18:2(9Z,12Z)/22:5(7Z,10Z,13Z,16Z,19Z)) (SMP16142); De Novo Triacylglycerol Biosynthesis TG(20:4(5Z,8Z,11Z,14Z)/18:2(9Z,12Z)/22:6(4Z,7Z,10Z,13Z,16Z,19Z)) (SMP16143); De Novo Triacylglycerol Biosynthesis TG(20:4(5Z,8Z,11Z,14Z)/18:3(6Z,9Z,12Z)/18:3(9Z,12Z,15Z)) (SMP24872); De Novo Triacylglycerol Biosynthesis TG(20:4(5Z,8Z,11Z,14Z)/18:3(6Z,9Z,12Z)/18:4(6Z,9Z,12Z,15Z)) (SMP24873); De Novo Triacylglycerol Biosynthesis TG(20:4(5Z,8Z,11Z,14Z)/18:3(6Z,9Z,12Z)/20:4(5Z,8Z,11Z,14Z)) (SMP24868); De Novo Triacylglycerol Biosynthesis TG(20:4(5Z,8Z,11Z,14Z)/18:3(6Z,9Z,12Z)/20:4(8Z,11Z,14Z,17Z)) (SMP24874); De Novo Triacylglycerol Biosynthesis TG(20:4(5Z,8Z,11Z,14Z)/18:3(6Z,9Z,12Z)/20:5(5Z,8Z,11Z,14Z,17Z)) (SMP24875); De Novo Triacylglycerol Biosynthesis TG(20:4(5Z,8Z,11Z,14Z)/18:3(6Z,9Z,12Z)/22:2(13Z,16Z)) (SMP24869); De Novo Triacylglycerol Biosynthesis TG(20:4(5Z,8Z,11Z,14Z)/18:3(6Z,9Z,12Z)/22:4(7Z,10Z,13Z,16Z)) (SMP24870); De Novo Triacylglycerol Biosynthesis TG(20:4(5Z,8Z,11Z,14Z)/18:3(6Z,9Z,12Z)/22:5(4Z,7Z,10Z,13Z,16Z)) (SMP24871); De Novo Triacylglycerol Biosynthesis TG(20:4(5Z,8Z,11Z,14Z)/18:3(6Z,9Z,12Z)/22:5(7Z,10Z,13Z,16Z,19Z)) (SMP24876); De Novo Triacylglycerol Biosynthesis TG(20:4(5Z,8Z,11Z,14Z)/18:3(6Z,9Z,12Z)/22:6(4Z,7Z,10Z,13Z,16Z,19Z)) (SMP24877); De Novo Triacylglycerol Biosynthesis TG(20:4(5Z,8Z,11Z,14Z)/18:3(9Z,12Z,15Z)/18:3(9Z,12Z,15Z)) (SMP24919); De Novo Triacylglycerol Biosynthesis TG(20:4(5Z,8Z,11Z,14Z)/18:3(9Z,12Z,15Z)/18:4(6Z,9Z,12Z,15Z)) (SMP24920); De Novo Triacylglycerol Biosynthesis TG(20:4(5Z,8Z,11Z,14Z)/18:3(9Z,12Z,15Z)/20:4(5Z,8Z,11Z,14Z)) (SMP24915); De Novo Triacylglycerol Biosynthesis TG(20:4(5Z,8Z,11Z,14Z)/18:3(9Z,12Z,15Z)/20:4(8Z,11Z,14Z,17Z)) (SMP24921); De Novo Triacylglycerol Biosynthesis TG(20:4(5Z,8Z,11Z,14Z)/18:3(9Z,12Z,15Z)/20:5(5Z,8Z,11Z,14Z,17Z)) (SMP24922); De Novo Triacylglycerol Biosynthesis TG(20:4(5Z,8Z,11Z,14Z)/18:3(9Z,12Z,15Z)/22:2(13Z,16Z)) (SMP24916); De Novo Triacylglycerol Biosynthesis TG(20:4(5Z,8Z,11Z,14Z)/18:3(9Z,12Z,15Z)/22:4(7Z,10Z,13Z,16Z)) (SMP24917); De Novo Triacylglycerol Biosynthesis TG(20:4(5Z,8Z,11Z,14Z)/18:3(9Z,12Z,15Z)/22:5(4Z,7Z,10Z,13Z,16Z)) (SMP24918); De Novo Triacylglycerol Biosynthesis TG(20:4(5Z,8Z,11Z,14Z)/18:3(9Z,12Z,15Z)/22:5(7Z,10Z,13Z,16Z,19Z)) (SMP24923); De Novo Triacylglycerol Biosynthesis TG(20:4(5Z,8Z,11Z,14Z)/18:3(9Z,12Z,15Z)/22:6(4Z,7Z,10Z,13Z,16Z,19Z)) (SMP24924); De Novo Triacylglycerol Biosynthesis TG(20:4(5Z,8Z,11Z,14Z)/18:4(6Z,9Z,12Z,15Z)/18:3(9Z,12Z,15Z)) (SMP24929); De Novo Triacylglycerol Biosynthesis TG(20:4(5Z,8Z,11Z,14Z)/18:4(6Z,9Z,12Z,15Z)/18:4(6Z,9Z,12Z,15Z)) (SMP24930); De Novo Triacylglycerol Biosynthesis TG(20:4(5Z,8Z,11Z,14Z)/18:4(6Z,9Z,12Z,15Z)/20:4(5Z,8Z,11Z,14Z)) (SMP24925); De Novo Triacylglycerol Biosynthesis TG(20:4(5Z,8Z,11Z,14Z)/18:4(6Z,9Z,12Z,15Z)/20:4(8Z,11Z,14Z,17Z)) (SMP24931); De Novo Triacylglycerol Biosynthesis TG(20:4(5Z,8Z,11Z,14Z)/18:4(6Z,9Z,12Z,15Z)/20:5(5Z,8Z,11Z,14Z,17Z)) (SMP24932); De Novo Triacylglycerol Biosynthesis TG(20:4(5Z,8Z,11Z,14Z)/18:4(6Z,9Z,12Z,15Z)/22:2(13Z,16Z)) (SMP24926); De Novo Triacylglycerol Biosynthesis TG(20:4(5Z,8Z,11Z,14Z)/18:4(6Z,9Z,12Z,15Z)/22:4(7Z,10Z,13Z,16Z)) (SMP24927); De Novo Triacylglycerol Biosynthesis TG(20:4(5Z,8Z,11Z,14Z)/18:4(6Z,9Z,12Z,15Z)/22:5(4Z,7Z,10Z,13Z,16Z)) (SMP24928); De Novo Triacylglycerol Biosynthesis TG(20:4(5Z,8Z,11Z,14Z)/18:4(6Z,9Z,12Z,15Z)/22:5(7Z,10Z,13Z,16Z,19Z)) (SMP24933); De Novo Triacylglycerol Biosynthesis TG(20:4(5Z,8Z,11Z,14Z)/18:4(6Z,9Z,12Z,15Z)/22:6(4Z,7Z,10Z,13Z,16Z,19Z)) (SMP24934); De Novo Triacylglycerol Biosynthesis TG(20:4(5Z,8Z,11Z,14Z)/20:0/18:3(9Z,12Z,15Z)) (SMP24760); De Novo Triacylglycerol Biosynthesis TG(20:4(5Z,8Z,11Z,14Z)/20:0/18:4(6Z,9Z,12Z,15Z)) (SMP24761); De Novo Triacylglycerol Biosynthesis TG(20:4(5Z,8Z,11Z,14Z)/20:0/20:4(5Z,8Z,11Z,14Z)) (SMP24756); De Novo Triacylglycerol Biosynthesis TG(20:4(5Z,8Z,11Z,14Z)/20:0/20:4(8Z,11Z,14Z,17Z)) (SMP24762); De Novo Triacylglycerol Biosynthesis TG(20:4(5Z,8Z,11Z,14Z)/20:0/20:5(5Z,8Z,11Z,14Z,17Z)) (SMP24763); De Novo Triacylglycerol Biosynthesis TG(20:4(5Z,8Z,11Z,14Z)/20:0/22:2(13Z,16Z)) (SMP24757); De Novo Triacylglycerol Biosynthesis TG(20:4(5Z,8Z,11Z,14Z)/20:0/22:4(7Z,10Z,13Z,16Z)) (SMP24758); De Novo Triacylglycerol Biosynthesis TG(20:4(5Z,8Z,11Z,14Z)/20:0/22:5(4Z,7Z,10Z,13Z,16Z)) (SMP24759); De Novo Triacylglycerol Biosynthesis TG(20:4(5Z,8Z,11Z,14Z)/20:0/22:5(7Z,10Z,13Z,16Z,19Z)) (SMP24764); De Novo Triacylglycerol Biosynthesis TG(20:4(5Z,8Z,11Z,14Z)/20:0/22:6(4Z,7Z,10Z,13Z,16Z,19Z)) (SMP24765); De Novo Triacylglycerol Biosynthesis TG(20:4(5Z,8Z,11Z,14Z)/20:1(11Z)/18:3(9Z,12Z,15Z)) (SMP24826); De Novo Triacylglycerol Biosynthesis TG(20:4(5Z,8Z,11Z,14Z)/20:1(11Z)/18:4(6Z,9Z,12Z,15Z)) (SMP24827); De Novo Triacylglycerol Biosynthesis TG(20:4(5Z,8Z,11Z,14Z)/20:1(11Z)/20:4(5Z,8Z,11Z,14Z)) (SMP24822); De Novo Triacylglycerol Biosynthesis TG(20:4(5Z,8Z,11Z,14Z)/20:1(11Z)/20:4(8Z,11Z,14Z,17Z)) (SMP24828); De Novo Triacylglycerol Biosynthesis TG(20:4(5Z,8Z,11Z,14Z)/20:1(11Z)/20:5(5Z,8Z,11Z,14Z,17Z)) (SMP24829); De Novo Triacylglycerol Biosynthesis TG(20:4(5Z,8Z,11Z,14Z)/20:1(11Z)/22:2(13Z,16Z)) (SMP24823); De Novo Triacylglycerol Biosynthesis TG(20:4(5Z,8Z,11Z,14Z)/20:1(11Z)/22:4(7Z,10Z,13Z,16Z)) (SMP24824); De Novo Triacylglycerol Biosynthesis TG(20:4(5Z,8Z,11Z,14Z)/20:1(11Z)/22:5(4Z,7Z,10Z,13Z,16Z)) (SMP24825); De Novo Triacylglycerol Biosynthesis TG(20:4(5Z,8Z,11Z,14Z)/20:1(11Z)/22:5(7Z,10Z,13Z,16Z,19Z)) (SMP24830); De Novo Triacylglycerol Biosynthesis TG(20:4(5Z,8Z,11Z,14Z)/20:1(11Z)/22:6(4Z,7Z,10Z,13Z,16Z,19Z)) (SMP24831); De Novo Triacylglycerol Biosynthesis TG(20:4(5Z,8Z,11Z,14Z)/20:2(11Z,14Z)/18:3(9Z,12Z,15Z)) (SMP35263); De Novo Triacylglycerol Biosynthesis TG(20:4(5Z,8Z,11Z,14Z)/20:2(11Z,14Z)/18:4(6Z,9Z,12Z,15Z)) (SMP35264); De Novo Triacylglycerol Biosynthesis TG(20:4(5Z,8Z,11Z,14Z)/20:2(11Z,14Z)/20:4(5Z,8Z,11Z,14Z)) (SMP35265); De Novo Triacylglycerol Biosynthesis TG(20:4(5Z,8Z,11Z,14Z)/20:2(11Z,14Z)/20:4(8Z,11Z,14Z,17Z)) (SMP35266); De Novo Triacylglycerol Biosynthesis TG(20:4(5Z,8Z,11Z,14Z)/20:2(11Z,14Z)/20:5(5Z,8Z,11Z,14Z,17Z)) (SMP35267); De Novo Triacylglycerol Biosynthesis TG(20:4(5Z,8Z,11Z,14Z)/20:2(11Z,14Z)/22:2(13Z,16Z)) (SMP35268); De Novo Triacylglycerol Biosynthesis TG(20:4(5Z,8Z,11Z,14Z)/20:2(11Z,14Z)/22:4(7Z,10Z,13Z,16Z)) (SMP35269); De Novo Triacylglycerol Biosynthesis TG(20:4(5Z,8Z,11Z,14Z)/20:2(11Z,14Z)/22:5(4Z,7Z,10Z,13Z,16Z)) (SMP35270); De Novo Triacylglycerol Biosynthesis TG(20:4(5Z,8Z,11Z,14Z)/20:2(11Z,14Z)/22:5(7Z,10Z,13Z,16Z,19Z)) (SMP35271); De Novo Triacylglycerol Biosynthesis TG(20:4(5Z,8Z,11Z,14Z)/20:2(11Z,14Z)/22:6(4Z,7Z,10Z,13Z,16Z,19Z)) (SMP35272); De Novo Triacylglycerol Biosynthesis TG(20:4(5Z,8Z,11Z,14Z)/20:3(5Z,8Z,11Z)/18:3(9Z,12Z,15Z)) (SMP24836); De Novo Triacylglycerol Biosynthesis TG(20:4(5Z,8Z,11Z,14Z)/20:3(5Z,8Z,11Z)/18:4(6Z,9Z,12Z,15Z)) (SMP24837); De Novo Triacylglycerol Biosynthesis TG(20:4(5Z,8Z,11Z,14Z)/20:3(5Z,8Z,11Z)/20:4(5Z,8Z,11Z,14Z)) (SMP24832); De Novo Triacylglycerol Biosynthesis TG(20:4(5Z,8Z,11Z,14Z)/20:3(5Z,8Z,11Z)/20:4(8Z,11Z,14Z,17Z)) (SMP24838); De Novo Triacylglycerol Biosynthesis TG(20:4(5Z,8Z,11Z,14Z)/20:3(5Z,8Z,11Z)/20:5(5Z,8Z,11Z,14Z,17Z)) (SMP24839); De Novo Triacylglycerol Biosynthesis TG(20:4(5Z,8Z,11Z,14Z)/20:3(5Z,8Z,11Z)/22:2(13Z,16Z)) (SMP24833); De Novo Triacylglycerol Biosynthesis TG(20:4(5Z,8Z,11Z,14Z)/20:3(5Z,8Z,11Z)/22:4(7Z,10Z,13Z,16Z)) (SMP24834); De Novo Triacylglycerol Biosynthesis TG(20:4(5Z,8Z,11Z,14Z)/20:3(5Z,8Z,11Z)/22:5(4Z,7Z,10Z,13Z,16Z)) (SMP24835); De Novo Triacylglycerol Biosynthesis TG(20:4(5Z,8Z,11Z,14Z)/20:3(5Z,8Z,11Z)/22:5(7Z,10Z,13Z,16Z,19Z)) (SMP24840); De Novo Triacylglycerol Biosynthesis TG(20:4(5Z,8Z,11Z,14Z)/20:3(5Z,8Z,11Z)/22:6(4Z,7Z,10Z,13Z,16Z,19Z)) (SMP24841); De Novo Triacylglycerol Biosynthesis TG(20:4(5Z,8Z,11Z,14Z)/20:3(8Z,11Z,14Z)/18:3(9Z,12Z,15Z)) (SMP35273); De Novo Triacylglycerol Biosynthesis TG(20:4(5Z,8Z,11Z,14Z)/20:3(8Z,11Z,14Z)/18:4(6Z,9Z,12Z,15Z)) (SMP35274); De Novo Triacylglycerol Biosynthesis TG(20:4(5Z,8Z,11Z,14Z)/20:3(8Z,11Z,14Z)/20:4(5Z,8Z,11Z,14Z)) (SMP35275); De Novo Triacylglycerol Biosynthesis TG(20:4(5Z,8Z,11Z,14Z)/20:3(8Z,11Z,14Z)/20:4(8Z,11Z,14Z,17Z)) (SMP35276); De Novo Triacylglycerol Biosynthesis TG(20:4(5Z,8Z,11Z,14Z)/20:3(8Z,11Z,14Z)/20:5(5Z,8Z,11Z,14Z,17Z)) (SMP35277); De Novo Triacylglycerol Biosynthesis TG(20:4(5Z,8Z,11Z,14Z)/20:3(8Z,11Z,14Z)/22:2(13Z,16Z)) (SMP35278); De Novo Triacylglycerol Biosynthesis TG(20:4(5Z,8Z,11Z,14Z)/20:3(8Z,11Z,14Z)/22:4(7Z,10Z,13Z,16Z)) (SMP35279); De Novo Triacylglycerol Biosynthesis TG(20:4(5Z,8Z,11Z,14Z)/20:3(8Z,11Z,14Z)/22:5(4Z,7Z,10Z,13Z,16Z)) (SMP35280); De Novo Triacylglycerol Biosynthesis TG(20:4(5Z,8Z,11Z,14Z)/20:3(8Z,11Z,14Z)/22:5(7Z,10Z,13Z,16Z,19Z)) (SMP35281); De Novo Triacylglycerol Biosynthesis TG(20:4(5Z,8Z,11Z,14Z)/20:3(8Z,11Z,14Z)/22:6(4Z,7Z,10Z,13Z,16Z,19Z)) (SMP35282); De Novo Triacylglycerol Biosynthesis TG(20:4(5Z,8Z,11Z,14Z)/20:4(5Z,8Z,11Z,14Z)/18:3(9Z,12Z,15Z)) (SMP16144); De Novo Triacylglycerol Biosynthesis TG(20:4(5Z,8Z,11Z,14Z)/20:4(5Z,8Z,11Z,14Z)/18:4(6Z,9Z,12Z,15Z)) (SMP24881); De Novo Triacylglycerol Biosynthesis TG(20:4(5Z,8Z,11Z,14Z)/20:4(5Z,8Z,11Z,14Z)/20:4(5Z,8Z,11Z,14Z)) (SMP16022); De Novo Triacylglycerol Biosynthesis TG(20:4(5Z,8Z,11Z,14Z)/20:4(5Z,8Z,11Z,14Z)/20:4(8Z,11Z,14Z,17Z)) (SMP24882); De Novo Triacylglycerol Biosynthesis TG(20:4(5Z,8Z,11Z,14Z)/20:4(5Z,8Z,11Z,14Z)/20:5(5Z,8Z,11Z,14Z,17Z)) (SMP24883); De Novo Triacylglycerol Biosynthesis TG(20:4(5Z,8Z,11Z,14Z)/20:4(5Z,8Z,11Z,14Z)/22:2(13Z,16Z)) (SMP24878); De Novo Triacylglycerol Biosynthesis TG(20:4(5Z,8Z,11Z,14Z)/20:4(5Z,8Z,11Z,14Z)/22:4(7Z,10Z,13Z,16Z)) (SMP24879); De Novo Triacylglycerol Biosynthesis TG(20:4(5Z,8Z,11Z,14Z)/20:4(5Z,8Z,11Z,14Z)/22:5(4Z,7Z,10Z,13Z,16Z)) (SMP24880); De Novo Triacylglycerol Biosynthesis TG(20:4(5Z,8Z,11Z,14Z)/20:4(5Z,8Z,11Z,14Z)/22:5(7Z,10Z,13Z,16Z,19Z)) (SMP24884); De Novo Triacylglycerol Biosynthesis TG(20:4(5Z,8Z,11Z,14Z)/20:4(5Z,8Z,11Z,14Z)/22:6(4Z,7Z,10Z,13Z,16Z,19Z)) (SMP16145); De Novo Triacylglycerol Biosynthesis TG(20:4(5Z,8Z,11Z,14Z)/20:4(8Z,11Z,14Z,17Z)/18:3(9Z,12Z,15Z)) (SMP24939); De Novo Triacylglycerol Biosynthesis TG(20:4(5Z,8Z,11Z,14Z)/20:4(8Z,11Z,14Z,17Z)/18:4(6Z,9Z,12Z,15Z)) (SMP24940); De Novo Triacylglycerol Biosynthesis TG(20:4(5Z,8Z,11Z,14Z)/20:4(8Z,11Z,14Z,17Z)/20:4(5Z,8Z,11Z,14Z)) (SMP24935); De Novo Triacylglycerol Biosynthesis TG(20:4(5Z,8Z,11Z,14Z)/20:4(8Z,11Z,14Z,17Z)/20:4(8Z,11Z,14Z,17Z)) (SMP24941); De Novo Triacylglycerol Biosynthesis TG(20:4(5Z,8Z,11Z,14Z)/20:4(8Z,11Z,14Z,17Z)/20:5(5Z,8Z,11Z,14Z,17Z)) (SMP24942); De Novo Triacylglycerol Biosynthesis TG(20:4(5Z,8Z,11Z,14Z)/20:4(8Z,11Z,14Z,17Z)/22:2(13Z,16Z)) (SMP24936); De Novo Triacylglycerol Biosynthesis TG(20:4(5Z,8Z,11Z,14Z)/20:4(8Z,11Z,14Z,17Z)/22:4(7Z,10Z,13Z,16Z)) (SMP24937); De Novo Triacylglycerol Biosynthesis TG(20:4(5Z,8Z,11Z,14Z)/20:4(8Z,11Z,14Z,17Z)/22:5(4Z,7Z,10Z,13Z,16Z)) (SMP24938); De Novo Triacylglycerol Biosynthesis TG(20:4(5Z,8Z,11Z,14Z)/20:4(8Z,11Z,14Z,17Z)/22:5(7Z,10Z,13Z,16Z,19Z)) (SMP24943); De Novo Triacylglycerol Biosynthesis TG(20:4(5Z,8Z,11Z,14Z)/20:4(8Z,11Z,14Z,17Z)/22:6(4Z,7Z,10Z,13Z,16Z,19Z)) (SMP24944); De Novo Triacylglycerol Biosynthesis TG(20:4(5Z,8Z,11Z,14Z)/20:5(5Z,8Z,11Z,14Z,17Z)/18:3(9Z,12Z,15Z)) (SMP24949); De Novo Triacylglycerol Biosynthesis TG(20:4(5Z,8Z,11Z,14Z)/20:5(5Z,8Z,11Z,14Z,17Z)/18:4(6Z,9Z,12Z,15Z)) (SMP24950); De Novo Triacylglycerol Biosynthesis TG(20:4(5Z,8Z,11Z,14Z)/20:5(5Z,8Z,11Z,14Z,17Z)/20:4(5Z,8Z,11Z,14Z)) (SMP24945); De Novo Triacylglycerol Biosynthesis TG(20:4(5Z,8Z,11Z,14Z)/20:5(5Z,8Z,11Z,14Z,17Z)/20:4(8Z,11Z,14Z,17Z)) (SMP24951); De Novo Triacylglycerol Biosynthesis TG(20:4(5Z,8Z,11Z,14Z)/20:5(5Z,8Z,11Z,14Z,17Z)/20:5(5Z,8Z,11Z,14Z,17Z)) (SMP24952); De Novo Triacylglycerol Biosynthesis TG(20:4(5Z,8Z,11Z,14Z)/20:5(5Z,8Z,11Z,14Z,17Z)/22:2(13Z,16Z)) (SMP24946); De Novo Triacylglycerol Biosynthesis TG(20:4(5Z,8Z,11Z,14Z)/20:5(5Z,8Z,11Z,14Z,17Z)/22:4(7Z,10Z,13Z,16Z)) (SMP24947); De Novo Triacylglycerol Biosynthesis TG(20:4(5Z,8Z,11Z,14Z)/20:5(5Z,8Z,11Z,14Z,17Z)/22:5(4Z,7Z,10Z,13Z,16Z)) (SMP24948); De Novo Triacylglycerol Biosynthesis TG(20:4(5Z,8Z,11Z,14Z)/20:5(5Z,8Z,11Z,14Z,17Z)/22:5(7Z,10Z,13Z,16Z,19Z)) (SMP24953); De Novo Triacylglycerol Biosynthesis TG(20:4(5Z,8Z,11Z,14Z)/20:5(5Z,8Z,11Z,14Z,17Z)/22:6(4Z,7Z,10Z,13Z,16Z,19Z)) (SMP24954); De Novo Triacylglycerol Biosynthesis TG(20:4(5Z,8Z,11Z,14Z)/22:0/18:3(9Z,12Z,15Z)) (SMP24770); De Novo Triacylglycerol Biosynthesis TG(20:4(5Z,8Z,11Z,14Z)/22:0/18:4(6Z,9Z,12Z,15Z)) (SMP24771); De Novo Triacylglycerol Biosynthesis TG(20:4(5Z,8Z,11Z,14Z)/22:0/20:4(5Z,8Z,11Z,14Z)) (SMP24766); De Novo Triacylglycerol Biosynthesis TG(20:4(5Z,8Z,11Z,14Z)/22:0/20:4(8Z,11Z,14Z,17Z)) (SMP24772); De Novo Triacylglycerol Biosynthesis TG(20:4(5Z,8Z,11Z,14Z)/22:0/20:5(5Z,8Z,11Z,14Z,17Z)) (SMP24773); De Novo Triacylglycerol Biosynthesis TG(20:4(5Z,8Z,11Z,14Z)/22:0/22:2(13Z,16Z)) (SMP24767); De Novo Triacylglycerol Biosynthesis TG(20:4(5Z,8Z,11Z,14Z)/22:0/22:4(7Z,10Z,13Z,16Z)) (SMP24768); De Novo Triacylglycerol Biosynthesis TG(20:4(5Z,8Z,11Z,14Z)/22:0/22:5(4Z,7Z,10Z,13Z,16Z)) (SMP24769); De Novo Triacylglycerol Biosynthesis TG(20:4(5Z,8Z,11Z,14Z)/22:0/22:5(7Z,10Z,13Z,16Z,19Z)) (SMP24774); De Novo Triacylglycerol Biosynthesis TG(20:4(5Z,8Z,11Z,14Z)/22:0/22:6(4Z,7Z,10Z,13Z,16Z,19Z)) (SMP24775); De Novo Triacylglycerol Biosynthesis TG(20:4(5Z,8Z,11Z,14Z)/22:1(13Z)/18:3(9Z,12Z,15Z)) (SMP24846); De Novo Triacylglycerol Biosynthesis TG(20:4(5Z,8Z,11Z,14Z)/22:1(13Z)/18:4(6Z,9Z,12Z,15Z)) (SMP24847); De Novo Triacylglycerol Biosynthesis TG(20:4(5Z,8Z,11Z,14Z)/22:1(13Z)/20:4(5Z,8Z,11Z,14Z)) (SMP24842); De Novo Triacylglycerol Biosynthesis TG(20:4(5Z,8Z,11Z,14Z)/22:1(13Z)/20:4(8Z,11Z,14Z,17Z)) (SMP24848); De Novo Triacylglycerol Biosynthesis TG(20:4(5Z,8Z,11Z,14Z)/22:1(13Z)/20:5(5Z,8Z,11Z,14Z,17Z)) (SMP24849); De Novo Triacylglycerol Biosynthesis TG(20:4(5Z,8Z,11Z,14Z)/22:1(13Z)/22:2(13Z,16Z)) (SMP24843); De Novo Triacylglycerol Biosynthesis TG(20:4(5Z,8Z,11Z,14Z)/22:1(13Z)/22:4(7Z,10Z,13Z,16Z)) (SMP24844); De Novo Triacylglycerol Biosynthesis TG(20:4(5Z,8Z,11Z,14Z)/22:1(13Z)/22:5(4Z,7Z,10Z,13Z,16Z)) (SMP24845); De Novo Triacylglycerol Biosynthesis TG(20:4(5Z,8Z,11Z,14Z)/22:1(13Z)/22:5(7Z,10Z,13Z,16Z,19Z)) (SMP24850); De Novo Triacylglycerol Biosynthesis TG(20:4(5Z,8Z,11Z,14Z)/22:1(13Z)/22:6(4Z,7Z,10Z,13Z,16Z,19Z)) (SMP24851); De Novo Triacylglycerol Biosynthesis TG(20:4(5Z,8Z,11Z,14Z)/22:2(13Z,16Z)/18:3(9Z,12Z,15Z)) (SMP24889); De Novo Triacylglycerol Biosynthesis TG(20:4(5Z,8Z,11Z,14Z)/22:2(13Z,16Z)/18:4(6Z,9Z,12Z,15Z)) (SMP24890); De Novo Triacylglycerol Biosynthesis TG(20:4(5Z,8Z,11Z,14Z)/22:2(13Z,16Z)/20:4(5Z,8Z,11Z,14Z)) (SMP24885); De Novo Triacylglycerol Biosynthesis TG(20:4(5Z,8Z,11Z,14Z)/22:2(13Z,16Z)/20:4(8Z,11Z,14Z,17Z)) (SMP24891); De Novo Triacylglycerol Biosynthesis TG(20:4(5Z,8Z,11Z,14Z)/22:2(13Z,16Z)/20:5(5Z,8Z,11Z,14Z,17Z)) (SMP24892); De Novo Triacylglycerol Biosynthesis TG(20:4(5Z,8Z,11Z,14Z)/22:2(13Z,16Z)/22:2(13Z,16Z)) (SMP24886); De Novo Triacylglycerol Biosynthesis TG(20:4(5Z,8Z,11Z,14Z)/22:2(13Z,16Z)/22:4(7Z,10Z,13Z,16Z)) (SMP24887); De Novo Triacylglycerol Biosynthesis TG(20:4(5Z,8Z,11Z,14Z)/22:2(13Z,16Z)/22:5(4Z,7Z,10Z,13Z,16Z)) (SMP24888); De Novo Triacylglycerol Biosynthesis TG(20:4(5Z,8Z,11Z,14Z)/22:2(13Z,16Z)/22:5(7Z,10Z,13Z,16Z,19Z)) (SMP24893); De Novo Triacylglycerol Biosynthesis TG(20:4(5Z,8Z,11Z,14Z)/22:2(13Z,16Z)/22:6(4Z,7Z,10Z,13Z,16Z,19Z)) (SMP24894); De Novo Triacylglycerol Biosynthesis TG(20:4(5Z,8Z,11Z,14Z)/22:4(7Z,10Z,13Z,16Z)/18:3(9Z,12Z,15Z)) (SMP24899); De Novo Triacylglycerol Biosynthesis TG(20:4(5Z,8Z,11Z,14Z)/22:4(7Z,10Z,13Z,16Z)/18:4(6Z,9Z,12Z,15Z)) (SMP24900); De Novo Triacylglycerol Biosynthesis TG(20:4(5Z,8Z,11Z,14Z)/22:4(7Z,10Z,13Z,16Z)/20:4(5Z,8Z,11Z,14Z)) (SMP24895); De Novo Triacylglycerol Biosynthesis TG(20:4(5Z,8Z,11Z,14Z)/22:4(7Z,10Z,13Z,16Z)/20:4(8Z,11Z,14Z,17Z)) (SMP24901); De Novo Triacylglycerol Biosynthesis TG(20:4(5Z,8Z,11Z,14Z)/22:4(7Z,10Z,13Z,16Z)/20:5(5Z,8Z,11Z,14Z,17Z)) (SMP24902); De Novo Triacylglycerol Biosynthesis TG(20:4(5Z,8Z,11Z,14Z)/22:4(7Z,10Z,13Z,16Z)/22:2(13Z,16Z)) (SMP24896); De Novo Triacylglycerol Biosynthesis TG(20:4(5Z,8Z,11Z,14Z)/22:4(7Z,10Z,13Z,16Z)/22:4(7Z,10Z,13Z,16Z)) (SMP24897); De Novo Triacylglycerol Biosynthesis TG(20:4(5Z,8Z,11Z,14Z)/22:4(7Z,10Z,13Z,16Z)/22:5(4Z,7Z,10Z,13Z,16Z)) (SMP24898); De Novo Triacylglycerol Biosynthesis TG(20:4(5Z,8Z,11Z,14Z)/22:4(7Z,10Z,13Z,16Z)/22:5(7Z,10Z,13Z,16Z,19Z)) (SMP24903); De Novo Triacylglycerol Biosynthesis TG(20:4(5Z,8Z,11Z,14Z)/22:4(7Z,10Z,13Z,16Z)/22:6(4Z,7Z,10Z,13Z,16Z,19Z)) (SMP24904); De Novo Triacylglycerol Biosynthesis TG(20:4(5Z,8Z,11Z,14Z)/22:5(4Z,7Z,10Z,13Z,16Z)/18:3(9Z,12Z,15Z)) (SMP24909); De Novo Triacylglycerol Biosynthesis TG(20:4(5Z,8Z,11Z,14Z)/22:5(4Z,7Z,10Z,13Z,16Z)/18:4(6Z,9Z,12Z,15Z)) (SMP24910); De Novo Triacylglycerol Biosynthesis TG(20:4(5Z,8Z,11Z,14Z)/22:5(4Z,7Z,10Z,13Z,16Z)/20:4(5Z,8Z,11Z,14Z)) (SMP24905); De Novo Triacylglycerol Biosynthesis TG(20:4(5Z,8Z,11Z,14Z)/22:5(4Z,7Z,10Z,13Z,16Z)/20:4(8Z,11Z,14Z,17Z)) (SMP24911); De Novo Triacylglycerol Biosynthesis TG(20:4(5Z,8Z,11Z,14Z)/22:5(4Z,7Z,10Z,13Z,16Z)/20:5(5Z,8Z,11Z,14Z,17Z)) (SMP24912); De Novo Triacylglycerol Biosynthesis TG(20:4(5Z,8Z,11Z,14Z)/22:5(4Z,7Z,10Z,13Z,16Z)/22:2(13Z,16Z)) (SMP24906); De Novo Triacylglycerol Biosynthesis TG(20:4(5Z,8Z,11Z,14Z)/22:5(4Z,7Z,10Z,13Z,16Z)/22:4(7Z,10Z,13Z,16Z)) (SMP24907); De Novo Triacylglycerol Biosynthesis TG(20:4(5Z,8Z,11Z,14Z)/22:5(4Z,7Z,10Z,13Z,16Z)/22:5(4Z,7Z,10Z,13Z,16Z)) (SMP24908); De Novo Triacylglycerol Biosynthesis TG(20:4(5Z,8Z,11Z,14Z)/22:5(4Z,7Z,10Z,13Z,16Z)/22:5(7Z,10Z,13Z,16Z,19Z)) (SMP24913)

Protein: Glycerol-3-phosphate acyltransferase 1, mitochondrial (gene GPAM, UniProt Q9HCL2, HMDBP00838, locus 10q25.2); also called GPAT-1 (part 123 of 163)